AGORA2 Escherichia coli PA23: Aminosugar metabolism
Organism: Escherichia coli PA23
13 reactions and 13 genes.

- N-acetylneuraminate -> N-acetyl-D-mannosamine + Pyruvate in the cytosol. N-Acetylneuraminate lyase (EC 4.1.3.3), encoded by BD06_RS06720. Rhea 23299; KEGG R01811; MetaNetX MNXR95296.
- N-acetyl-D-mannosamine + ATP -> N-acetyl-D-mannosamine 6-phosphate(2-) + ADP + H+ in the cytosol. N-Acetyl-D-Mannosamine Kinase (EC 2.7.1.60), encoded by BD06_RS06735. Rhea 25256; KEGG R02705; MetaNetX MNXR95805.
- N-acetyl-D-mannosamine 6-phosphate(2-) <-> N-acetyl-D-glucosamine 6-phosphate(2-) in the cytosol. N-acetylmannosamine 6-phosphate epimerase (EC 5.1.3.9), encoded by BD06_RS06730. MetaNetX MNXR81674.
- N-acetyl-D-glucosamine 6-phosphate(2-) + H2O -> Acetate + D-Glucosamine 6-phosphate in the cytosol. N-Acetylglucosamine-6-Phosphate Deacetylase (EC 3.5.1.25), encoded by BD06_RS22425. Rhea 22939; KEGG R02059; MetaNetX MNXR95528.
- D-Glucosamine 6-phosphate + H2O -> D-Fructose 6-phosphate + Ammonium in the cytosol. Glucosamine-6-Phosphate Deaminase (EC 3.5.99.6), encoded by BD06_RS22420. Rhea 12175; KEGG R00765; MetaNetX MNXR99905.
- D-Fructose 6-phosphate + L-glutamine -> D-Glucosamine 6-phosphate + L-glutamate in the cytosol. Glutamine-Fructose-6-Phosphate Transaminase (EC 2.6.1.16), encoded by 1005498.3.4625.peg. MetaNetX MNXR100107.
- H2O + UDP-N-acetyl-alpha-D-glucosamine(2-) <-> N-acetyl-D-mannosamine + H+ + UDP in the cytosol. UDP-N-acetyl-D-glucosamine 2-epimerase (Hydrolysis) (EC 3.2.1.183, 5.1.3.14, 5.1.3.7), encoded by BD06_RS03770. KEGG R00414; MetaNetX MNXR105025.
- N-Acetyl-D-glucosamine 1-phosphate + H+ + UTP -> Diphosphate + UDP-N-acetyl-alpha-D-glucosamine(2-) in the cytosol. UDP-N-Acetylglucosamine Diphosphorylase (EC 2.7.7.23), encoded by 1005498.3.4626_5_4.peg. MetaNetX MNXR105033.
- UDP-N-acetyl-alpha-D-glucosamine(2-) <-> UDP-N-acetyl-D-mannosamine in the cytosol. UDP-N-acetylglucosamine 2-epimerase (EC 5.1.3.14), encoded by BD06_RS03770. MetaNetX MNXR55976.
- H2O + 2 NAD+ + UDP-N-acetyl-D-mannosamine -> 3 H+ + 2 NADH + UDP-N-acetyl-D-mannosaminouronate in the cytosol. UDP-N-acetyl-D-mannosamine oxidoreductase (EC 1.1.1.336), encoded by BD06_RS03765. MetaNetX MNXR55975.
- UDP-N-acetyl-alpha-D-glucosamine(2-) <-> UDP-N-acetyl-D-galactosamine(2-) in the cytosol. UDP-N-Acetylglucosamine 4-Epimerase (EC 5.1.3.7), encoded by BD06_RS22010 or (BD06_RS12790 or BD06_RS22010). MetaNetX MNXR55978.
- (R)-3-Hydroxytetradecanoyl-[acyl-carrier protein] + UDP-N-acetyl-alpha-D-glucosamine(2-) <-> acyl carrier protein + UDP-3-O-(3-hydroxytetradecanoyl)-N-acetylglucosamine in the cytosol. UDP-N-acetylglucosamine acyltransferase (EC 2.3.1.129), encoded by BD06_RS24960. MetaNetX MNXR38095.
- Phosphoenolpyruvate + UDP-N-acetyl-alpha-D-glucosamine(2-) <-> phosphate + UDP-N-acetyl-3-O-(1-carboxyvinyl)-D-glucosamine in the cytosol. UDP-N-acetylglucosamine 1-carboxyvinyltransferase (EC 2.5.1.7), encoded by BD06_RS06865. MetaNetX MNXR55980.

Genes: BD06_RS06720, BD06_RS22425, BD06_RS06730, BD06_RS06735, BD06_RS22420, 1005498.3.4625.peg, BD06_RS03765, BD06_RS03770, BD06_RS22010, BD06_RS12790, BD06_RS24960, BD06_RS06865, 1005498.3.4626_5_4.peg